Pathway: Ubiquinone and other terpenoid-quinone biosynthesis - Thalassospira sp. A40-3
KEGG pathway thai00130
Organism: Thalassospira sp. A40-3 (Prokaryotes > Bacteria > Alphaproteobacteria > Thalassospira)
Derived from the reference map by orthology, which does not show that the pathway is active here.
Class: Metabolism > Metabolism of cofactors and vitamins

Ubiquinone (UQ), also called coenzyme Q, and plastoquinone (PQ) are electron carriers in oxidative phosphorylation and photosynthesis, respectively. The quinoid nucleus of ubiquinone is derived from the shikimate pathway; 4-hydroxybenzoate is directly formed from chorismate in bacteria, while it can be formed from either chorismate or tyrosine in yeast. The following biosynthesis of terpenoid moiety involves reactions of prenylation, decarboxylation, and three hydroxylations alternating with three methylations. The order of these reactions are somewhat different between bacteria and yeast. Phylloquinone (vitamin K1), menaquinone (vitamin K2), and tocopherol (vitamin E) are fat-soluble vitamins. Phylloquinone is a compound present in all photosynthetic plants serving as a cofactor for photosystem I-mediated electron transport. Menaquinone is an obligatory component of the electron-transfer pathway in bacteria.

[Ubiquinone biosynthesis, prokaryotes, chorismate (+ polyprenyl-PP) => ubiquinol (module M00117, partly present)]
1) Chorismate <=> 4-Hydroxybenzoate. Reaction R01302. No gene is listed for this step.
2) 4-Hydroxybenzoate + all-trans-Polyprenyl diphosphate => 4-Hydroxy-3-polyprenylbenzoate. all-trans-Polyprenyl diphosphate + 4-Hydroxybenzoate <=> 4-Hydroxy-3-polyprenylbenzoate + Diphosphate (R05000, EC 2.5.1.39). Catalysed by 4-hydroxybenzoate polyprenyltransferase: IT893_03265.
3) 4-Hydroxy-3-polyprenylbenzoate => 2-Polyprenylphenol. 2-Polyprenylphenol + CO2 <=> 4-Hydroxy-3-polyprenylbenzoate (R04985, EC 4.1.1.98). Catalysed by 4-hydroxy-3-polyprenylbenzoate decarboxylase: IT893_03245; flavin prenyltransferase: IT893_13575.
4) 2-Polyprenylphenol => 2-Polyprenyl-6-hydroxyphenol. Reaction R08768. No gene is listed for this step.
5) 2-Polyprenyl-6-hydroxyphenol => 2-Polyprenyl-6-methoxyphenol. 2-Polyprenyl-6-hydroxyphenol + S-Adenosyl-L-methionine <=> 2-Polyprenyl-6-methoxyphenol + S-Adenosyl-L-homocysteine (R08769, EC 2.1.1.222). Catalysed by 2-polyprenyl-6-hydroxyphenyl methylase / 3-demethylubiquinone-9 3-methyltransferase: ubiG (IT893_13755).
6) 2-Polyprenyl-6-methoxyphenol => 2-Methoxy-6-all-trans-polyprenyl-1,4-benzoquinol. 2-Polyprenyl-6-methoxyphenol + Oxygen <=> 2-Methoxy-6-all-trans-polyprenyl-1,4-benzoquinol + H2O (R12658, EC 1.14.13.-). Catalysed by 2-octaprenyl-6-methoxyphenol hydroxylase: ubiH (IT893_18135), IT893_10785.
7) 2-Methoxy-6-all-trans-polyprenyl-1,4-benzoquinol => 5-Methoxy-2-methyl-3-(all-trans-polyprenyl)benzene-1,4-diol. S-Adenosyl-L-methionine + 2-Methoxy-6-all-trans-polyprenyl-1,4-benzoquinol <=> S-Adenosyl-L-homocysteine + 5-Methoxy-2-methyl-3-(all-trans-polyprenyl)benzene-1,4-diol (R09737, EC 2.1.1.201). Catalysed by demethylmenaquinone methyltransferase / 2-methoxy-6-polyprenyl-1,4-benzoquinol methylase: ubiE (IT893_00640).
8) 5-Methoxy-2-methyl-3-(all-trans-polyprenyl)benzene-1,4-diol => 3-Demethylubiquinol. Reaction R12067. No gene is listed for this step.
9) 3-Demethylubiquinol => Ubiquinol. S-Adenosyl-L-methionine + 3-Demethylubiquinol <=> S-Adenosyl-L-homocysteine + Ubiquinol (R12657, EC 2.1.1.64). Catalysed by 2-polyprenyl-6-hydroxyphenyl methylase / 3-demethylubiquinone-9 3-methyltransferase: ubiG.

[Further reactions]
* Demethylmenaquinol => Menaquinol. Demethylmenaquinol + S-Adenosyl-L-methionine <=> Menaquinol + S-Adenosyl-L-homocysteine (R09736, EC 2.1.1.163). Catalysed by demethylmenaquinone methyltransferase / 2-methoxy-6-polyprenyl-1,4-benzoquinol methylase: ubiE.
* Phylloquinone => Phylloquinol. Phylloquinone + NADH + H+ <=> Phylloquinol + NAD+ (R03816, EC 1.6.5.2). Catalysed by NAD(P)H dehydrogenase (quinone): IT893_02790; NAD(P)H dehydrogenase (quinone): wrbA (IT893_04135); NAD(P)H dehydrogenase (quinone): IT893_11800.
* Menaquinone => Menaquinol. Menaquinone + H+ + NADH <=> Menaquinol + NAD+ (R02964, EC 1.6.5.2). Catalysed by NAD(P)H dehydrogenase (quinone): IT893_02790; NAD(P)H dehydrogenase (quinone): wrbA; NAD(P)H dehydrogenase (quinone): IT893_11800.
* 3-(4-Hydroxyphenyl)pyruvate => Homogentisate. 3-(4-Hydroxyphenyl)pyruvate + Oxygen <=> Homogentisate + CO2 (R02521, EC 1.13.11.27). Catalysed by 4-hydroxyphenylpyruvate dioxygenase: hppD (IT893_02385).
* 4-Hydroxybenzoyl-CoA => 4-Hydroxybenzoate. 4-Hydroxybenzoyl-CoA + H2O <=> 4-Hydroxybenzoate + CoA (R01301, EC 3.1.2.23). Catalysed by 4-hydroxybenzoyl-CoA thioesterase: IT893_02190, IT893_13390.
* 2-Polyprenyl-6-methoxyphenol + Oxygen <=> 2-Polyprenyl-6-methoxy-1,4-benzoquinone + H2O (R08773, EC 1.14.13.-). Catalysed by 2-octaprenyl-6-methoxyphenol hydroxylase: ubiH, IT893_10785.
* 2-Polyprenyl-6-methoxy-1,4-benzoquinone + S-Adenosyl-L-methionine <=> 2-Polyprenyl-3-methyl-6-methoxy-1,4-benzoquinone + S-Adenosyl-L-homocysteine (R08774). Catalysed by demethylmenaquinone methyltransferase / 2-methoxy-6-polyprenyl-1,4-benzoquinol methylase: ubiE.

[Compounds on the reference map, across all species]
L-Tyrosine; 4-Hydroxybenzoate; p-Coumaroyl-CoA; Chorismate; Geranyl diphosphate; Geranylgeranyl diphosphate; Ubiquinol; trans-Cinnamate; Homogentisate; 4-Coumarate; Menaquinone; Isochorismate; 3-(4-Hydroxyphenyl)pyruvate; Phylloquinone; alpha-Tocopherol; gamma-Tocopherol; 2-Succinylbenzoate; 4-Hydroxybenzoyl-CoA; 2-Succinylbenzoyl-CoA; Phylloquinol; 1,4-Dihydroxy-2-naphthoate; (R)-3-(4-Hydroxyphenyl)lactate; 4-(beta-D-Glucosyloxy)benzoate; all-trans-Nonaprenyl diphosphate; Phytyl diphosphate; 2-Polyprenylphenol; (1R,6R)-6-Hydroxy-2-succinylcyclohexa-2,4-diene-1-carboxylate; Menaquinol; all-trans-Polyprenyl diphosphate; 4-Hydroxy-3-polyprenylbenzoate; Vitamin K1 epoxide; Spirodilactone; Geranylhydroquinone; 2-Phytyl-1,4-naphthoquinone; delta-Tocopherol; beta-Tocopherol; alpha-Tocotrienol; beta-Tocotrienol; gamma-Tocotrienol; delta-Tocotrienol; 1,4-Dihydroxy-2-naphthoyl-CoA; 2-Methyl-6-phytylquinol; 2,3-Dimethyl-5-phytylquinol; 2-Succinyl-5-enolpyruvyl-6-hydroxy-3-cyclohexene-1-carboxylate; Plastoquinol-9; Futalosine; Dehypoxanthine futalosine; Cyclic dehypoxanthine futalosine; 1,4-Dihydroxy-6-naphthoate; Shikonin; 2-Polyprenyl-6-hydroxyphenol; 2-Polyprenyl-6-methoxyphenol; 3,4-Dihydroxy-5-polyprenylbenzoate; 3-Methoxy-4-hydroxy-5-polyprenylbenzoate; 2-Methyl-6-solanyl-1,4-benzoquinol; Geranyl-hydroxybenzoate; 3''-Hydroxy-geranylhydroquinone; Deoxyshikonin; Dihydroechinofuran; Dihydroshikonofuran; Demethylmenaquinol; 2-Methoxy-6-all-trans-polyprenyl-1,4-benzoquinol; 5-Methoxy-2-methyl-3-(all-trans-polyprenyl)benzene-1,4-diol; 2,3-Epoxymenaquinone; 6-Geranylgeranyl-2-methylbenzene-1,4-diol; 6-Geranylgeranyl-2,3-dimethylbenzene-1,4-diol; 3-[(1-Carboxyvinyl)oxy]benzoate; 6-Amino-6-deoxyfutalosine; Demethylphylloquinol; 3-Demethylubiquinol; 2-Carboxy-1,4-naphthoquinone

[Related pathways]
* Oxidative phosphorylation; Phenylalanine, tyrosine and tryptophan biosynthesis; Terpenoid backbone biosynthesis
